Citrate cycle (TCA cycle) in Anaeromassilibacillus sp. An172
Subsystem of 1965570.0 (lanl/friendlyNets), a genome-scale metabolic model of Anaeromassilibacillus sp. An172. It holds 7 reactions and 9 genes.
The model file names no subsystems; reactions are grouped by the subsystem or pathway that their identifiers have in BiGG, VMH, KEGG or MetaCyc, so a group may be only a fragment of its pathway.

1. (S)-malate hydro-lyase (fumarate-forming), EC 4.2.1.2
   L-Malate <-> H2O + Fumarate  (cytosol)
   Genes: WP_087377115.1 or WP_087377250.1

2. Isocitrate:NADP+ oxidoreductase (decarboxylating), EC 1.1.1.42
   Isocitrate + NADP <-> NADPH + H+ + Oxalosuccinate  (cytosol)
   Genes: WP_087377323.1

3. oxalosuccinate carboxy-lyase (2-oxoglutarate-forming), EC 1.1.1.42, 4.1.1.-
   Oxalosuccinate + H+ -> 2-Oxoglutarate + CO2  (cytosol)
   Genes: WP_087377323.1

4. 2-oxoglutarate:ferredoxin oxidoreductase (decarboxylating), EC 1.2.7.3
   CoA + 2-Oxoglutarate + 2 Oxidizedferredoxin -> CO2 + H+ + Succinyl-CoA + 2 Reducedferredoxin  (cytosol)
   Genes: WP_087376306.1 or WP_087376304.1 or WP_087376305.1

5. isocitrate hydro-lyase (cis-aconitate-forming), EC 4.2.1.3
   Isocitrate <-> cis-Aconitate + H2O  (cytosol)
   Genes: WP_087377325.1

6. citrate hydro-lyase (cis-aconitate-forming), EC 4.2.1.3, 4.2.1.4
   Citrate <-> H2O + cis-Aconitate  (cytosol)
   Genes: WP_087377325.1

7. acetyl-CoA:oxaloacetate C-acetyltransferase (thioester-hydrolysing), EC 2.3.3.1, 2.3.3.16, 2.3.3.3
   H2O + Acetyl-CoA + Oxaloacetate -> CoA + H+ + Citrate  (cytosol)
   Genes: WP_242968295.1 or WP_087378490.1